De Novo Triacylglycerol Biosynthesis TG(i-22:0/8:0/a-17:0) (SMP0041942, PW042846)

Organism: Homo sapiens
Category: Metabolic

Description
A triglyceride (TG, triacylglycerol, TAG, or triacylglyceride) is an ester derived from glycerol and three fatty acids. Triglycerides are the main constituents of body fat in humans and other animals, as well as vegetable fat. They are also present in the blood to enable the bidirectional transference of adipose fat and blood glucose from the liver, and are a major component of human skin oils. (Wikipedia) De novo biosynthesis of triglycerides is also known as the phosphatidic acid pathway, and it is mainly associated with the liver and adipose tissue. All membrane-localized enzymes are coloured dark green in the image. First, dihydroxyacetone phosphate (or glycerone phosphate) from glycolysis is used by the cytosolic enzyme glycerol-3-phosphate dehydrogenase [NAD(+)] to synthesize sn-glycerol 3-phosphate. Second, the mitochondrial outer membrane enzyme glycerol-3-phosphate acyltransferase esterifies an acyl-group to the sn-1 position of sn-glycerol 3-phosphate to form 1-acyl-sn-glycerol 3-phosphate (lysophosphatidic acid or LPA). The next three steps are localized to the endoplasmic reticulum membrane. The enzyme 1-acyl-sn-glycerol-3-phosphate acyltransferase converts LPA into phosphatidic acid (1,2-diacyl-sn-glycerol 3-phosphate) by esterifying an acyl-group to the sn-2 position of the glycerol backbone. Next, magnesium-dependent phosphatidate phosphatase catalyzes the conversion of phosphatidic acid into diacylglycerol. Last, the enzyme diacylglycerol O-acyltransferase synthesizes triacylglycerol from diacylglycerol and a fatty acyl-CoA.

Reactions and transport
1. NADH + Dihydroxyacetone phosphate + Hydrogen Ion => NAD + Glycerol 3-phosphate; enzyme: Glycerol-3-phosphate dehydrogenase [NAD(+)], cytoplasmic (GPD1)
2. Isodocosanoyl-CoA + Glycerol 3-phosphate => Coenzyme A + LPA(i-22:0/0:0); enzyme: Glycerol-3-phosphate acyltransferase 1, mitochondrial (GPAM)
3. LPA(i-22:0/0:0) + Octanoyl-CoA => Coenzyme A + PA(i-22:0/8:0); enzyme: 1-acyl-sn-glycerol-3-phosphate acyltransferase alpha (AGPAT1)
4. Water + PA(i-22:0/8:0) => DG(i-22:0/8:0/0:0) + Phosphate; enzyme: Phosphatidate phosphatase LPIN1 (LPIN1)
5. Anteisoheptadecanoyl-CoA + DG(i-22:0/8:0/0:0) => Coenzyme A + TG(i-22:0/8:0/a-17:0); enzyme: Diacylglycerol O-acyltransferase 1 (DGAT1)

Linked pathways
Glycolysis via Dihydroxyacetone phosphate

Proteins
Glycerol-3-phosphate acyltransferase 1, mitochondrial (GPAM, Q9HCL2); Glycerol-3-phosphate dehydrogenase [NAD(+)], cytoplasmic (GPD1, P21695); 1-acyl-sn-glycerol-3-phosphate acyltransferase alpha (AGPAT1, Q99943); Diacylglycerol O-acyltransferase 1 (DGAT1, O75907); Phosphatidate phosphatase LPIN1 (LPIN1, Q14693)

Metabolites
Anteisoheptadecanoyl-CoA; Coenzyme A; DG(i-22:0/8:0/0:0); Dihydroxyacetone phosphate; Glycerol 3-phosphate; Hydrogen Ion; Isodocosanoyl-CoA; LPA(i-22:0/0:0); NAD; NADH; Octanoyl-CoA; PA(i-22:0/8:0); Phosphate; TG(i-22:0/8:0/a-17:0); Water

References
PMID 18238778, PMID 21873652, PMID 16214399, PMID 8944226, PMID 24549054, PMID 7772607, PMID 14702039, PMID 17974005